# Cardiolipin Biosynthesis CL(18:1(9Z)/18:1(9Z)/22:5(4Z,7Z,10Z,13Z,16Z)/22:6(4Z,7Z,10Z,13Z,16Z,19Z)) (SMP0094546, PW095567)

Organism: Rattus norvegicus
Category: Metabolic

## Description
Cardiolipin (CL) is an important component of the inner mitochondrial membrane where it constitutes about 20% of the total lipid composition. It is essential for the optimal function of numerous enzymes that are involved in mitochondrial energy metabolism (Wikipedia). Cardiolipin biosynthesis occurs mainly in the mitochondria, but there also exists an alternative synthesis route for CDP-diacylglycerol that takes place in the endoplasmic reticulum. This second route may supplement this pathway. All membrane-localized enzymes are coloured dark green in the image. First, dihydroxyacetone phosphate (or glycerone phosphate) from glycolysis is used by the cytosolic enzyme glycerol-3-phosphate dehydrogenase [NAD(+)] to synthesize sn-glycerol 3-phosphate. Second, the mitochondrial outer membrane enzyme glycerol-3-phosphate acyltransferase esterifies an acyl-group to the sn-1 position of sn-glycerol 3-phosphate to form 1-acyl-sn-glycerol 3-phosphate (lysophosphatidic acid or LPA). Third, the enzyme 1-acyl-sn-glycerol-3-phosphate acyltransferase converts LPA into phosphatidic acid (PA or 1,2-diacyl-sn-glycerol 3-phosphate) by esterifying an acyl-group to the sn-2 position of the glycerol backbone. PA is then transferred to the inner mitochondrial membrane to continue cardiolipin synthesis. Fourth, magnesium-dependent phosphatidate cytidylyltransferase catalyzes the conversion of PA into CDP-diacylglycerol. Fifth, CDP-diacylglycerol--glycerol-3-phosphate 3-phosphatidyltransferase synthesizes phosphatidylglycerophosphate (PGP). Sixth, phosphatidylglycerophosphatase and protein-tyrosine phosphatase dephosphorylates PGP to form phosphatidylglycerol (PG). Last, cardiolipin synthase catalyzes the synthesis of cardiolipin by transferring a phosphatidyl group from a second CDP-diacylglycerol to PG. It requires a divalent metal cation cofactor.

## Proteins
Phosphatidate cytidylyltransferase (Cds2, G3V8W2); Phosphatidylglycerophosphatase and protein-tyrosine phosphatase 1 (Ptpmt1, G3V7B6); CDP-diacylglycerol--glycerol-3-phosphate 3-phosphatidyltransferase (Pgs1, D4A5W8); Cardiolipin synthase (CMP-forming) (Crls1, Q5U2V5); Glycerol-3-phosphate dehydrogenase [NAD(+)] (Gpd1l, D3ZAP9); Glycerol-3-phosphate acyltransferase 2, mitochondrial (Gpat2, D3ZI76); 1-acylglycerol-3-phosphate O-acyltransferase 1

## Metabolites
CDP-DG(18:1(9Z)/18:1(9Z)); CDP-DG(22:5(4Z,7Z,10Z,13Z,16Z)/22:6(4Z,7Z,10Z,13Z,16Z,19Z)); CL(18:1(9Z)/18:1(9Z)/22:5(4Z,7Z,10Z,13Z,16Z)/22:6(4Z,7Z,10Z,13Z,16Z,19Z)); Coenzyme A; Cytidine monophosphate; Cytidine triphosphate; Dihydroxyacetone phosphate; Glycerol 3-phosphate; Hydrogen Ion; LPA(18:1(9Z)/0:0); NAD; NADH; Oleoyl-CoA; PA(18:1(9Z)/18:1(9Z)); PG(18:1(9Z)/18:1(9Z)); PGP(18:1(9Z)/18:1(9Z)); Phosphate; Pyrophosphate; Water

## Steps
1. NADH + Dihydroxyacetone phosphate + Hydrogen Ion => NAD + Glycerol 3-phosphate; catalysed by Glycerol-3-phosphate dehydrogenase [NAD(+)], cytoplasmic (Gpd1l)
2. Oleoyl-CoA + Glycerol 3-phosphate => Coenzyme A + LPA(18:1(9Z)/0:0); catalysed by Glycerol-3-phosphate acyltransferase 2, mitochondrial (Gpat2)
3. LPA(18:1(9Z)/0:0) + Oleoyl-CoA => Coenzyme A + PA(18:1(9Z)/18:1(9Z)); catalysed by 1-acylglycerol-3-phosphate O-acyltransferase 1
4. Transport: PA(18:1(9Z)/18:1(9Z)) [Mitochondrial Outer Membrane] => PA(18:1(9Z)/18:1(9Z)) [Mitochondrial Inner Membrane]
5. Cytidine triphosphate + PA(18:1(9Z)/18:1(9Z)) => CDP-DG(18:1(9Z)/18:1(9Z)) + Pyrophosphate; catalysed by Phosphatidate cytidylyltransferase (Cds2); EC 2.7.7.41
6. CDP-DG(18:1(9Z)/18:1(9Z)) + Glycerol 3-phosphate => Cytidine monophosphate + PGP(18:1(9Z)/18:1(9Z)); catalysed by CDP-diacylglycerol--glycerol-3-phosphate 3-phosphatidyltransferase (Pgs1); EC 2.7.8.5
7. Water + PGP(18:1(9Z)/18:1(9Z)) => PG(18:1(9Z)/18:1(9Z)) + Phosphate; catalysed by Phosphatidylglycerophosphatase and protein-tyrosine phosphatase 1 (Ptpmt1)
8. PG(18:1(9Z)/18:1(9Z)) + CDP-DG(22:5(4Z,7Z,10Z,13Z,16Z)/22:6(4Z,7Z,10Z,13Z,16Z,19Z)) => Cytidine monophosphate + CL(18:1(9Z)/18:1(9Z)/22:5(4Z,7Z,10Z,13Z,16Z)/22:6(4Z,7Z,10Z,13Z,16Z,19Z)); catalysed by Cardiolipin synthase (CMP-forming) (Crls1)

## Linked pathways
Glycolysis via Dihydroxyacetone phosphate